One subsystem of model_updatedBiggDatabase (BioSystemsUM/bit-analysis), a genome-scale metabolic model of an organism or community that the file does not name: 665 reactions and 73 genes (part 2 of 4).
The model file names no subsystems; reactions are grouped by the subsystem or pathway that their identifiers have in BiGG, VMH, KEGG or MetaCyc, so a group may be only a fragment of its pathway.

- 3gmp e Guanosine 3 phosphate C10H12N5O8P [extracellular space] => 3gmp_e_Guanosine 3 phosphate C10H12N5O8P_C10H12N5O8P [outside]. 3gmp_e⇌, no gene assigned.
- fe3dhbzs3 e 2-3-dihydroxybenzoylserine trimer-Fe-III [extracellular space] => fe3dhbzs3_e_2-3-dihydroxybenzoylserine trimer-Fe-III_C30FeH29N3O16 [outside]. fe3dhbzs3_e⇌, no gene assigned.
- ribflv e Riboflavin C17H20N4O6 [extracellular space] <=> ribflv_e_Riboflavin C17H20N4O6_C17H20N4O6 [outside]. ribflv_e⇌, no gene assigned.
- pgp120 c Phosphatidylglycerophosphate (didodecanoyl, n-C12:0) [cytosol] + atp c ATP C10H12N5O13P3 [cytosol] + h2o c H2O H2O [cytosol] => pi c Phosphate [cytosol] + adp c ADP C10H12N5O10P2 [cytosol] + h c H+ [cytosol] + pgp120 p Phosphatidylglycerophosphate (didodecanoyl, n-C12:0) [periplasm]. atp c+h2o c+pgp120 c→adp c+h c+pi c+pgp120 p, encoded by NP_215789.
- nac e Nicotinate [extracellular space] <=> nac c Nicotinate [cytosol]. nac e⇌nac c, no gene assigned.
- metsox R L p L-methionine-R-sulfoxide [periplasm] + atp c ATP C10H12N5O13P3 [cytosol] + h2o c H2O H2O [cytosol] => pi c Phosphate [cytosol] + adp c ADP C10H12N5O10P2 [cytosol] + h c H+ [cytosol] + metsox R L c L-methionine-R-sulfoxide [cytosol]. atp c+h2o c+metsox R L p→adp c+h c+metsox R L c+pi c, no gene assigned.
- LPS30 VL e Periplasmic lipopolysaccharide group O:30 with a very long O antigen polysaccharide [extracellular space] => LPS30_VL_e_Periplasmic lipopolysaccharide group O:30 with a very long O antigen polysaccharide_C2970H5292N202O1896P4 [outside]. LPS30 VL e⇌, no gene assigned.
- fecrm p Ferrichrome [periplasm] + atp c ATP C10H12N5O13P3 [cytosol] + h2o c H2O H2O [cytosol] => pi c Phosphate [cytosol] + adp c ADP C10H12N5O10P2 [cytosol] + h c H+ [cytosol] + fecrm c Ferrichrome [cytosol]. atp c+h2o c+fecrm p→adp c+fecrm c+h c+pi c (EC 3.6.3.34), no gene assigned.
- mn2 e Manganese [extracellular space] + atp c ATP C10H12N5O13P3 [cytosol] + h2o c H2O H2O [cytosol] => pi c Phosphate [cytosol] + adp c ADP C10H12N5O10P2 [cytosol] + h c H+ [cytosol] + mn2 c Manganese [cytosol]. atp c+h2o c+mn2 e→adp c+h c+mn2 c+pi c (EC 3.6.3.35), no gene assigned.
- gthrd e Reduced glutathione [extracellular space] => gthrd_e_Reduced glutathione_C10H16N3O6S [outside]. gthrd_e⇌, no gene assigned.
- diact_c_Diacetyl C4H6O2 [cytosol] <=> diact_e_Diacetyl C4H6O2 [extracellular space]. diact c⇌diact e, no gene assigned.
- LalaDgluMdapDala p L-alanine-D-glutamate-meso-2,6-diaminoheptanedioate-D-alanine [periplasm] + atp c ATP C10H12N5O13P3 [cytosol] + h2o c H2O H2O [cytosol] => pi c Phosphate [cytosol] + adp c ADP C10H12N5O10P2 [cytosol] + h c H+ [cytosol] + LalaDgluMdapDala c L-alanine-D-glutamate-meso-2,6-diaminoheptanedioate-D-alanine [cytosol]. atp c+h2o c+LalaDgluMdapDala p→LalaDgluMdapDala c+adp c+h c+pi c, no gene assigned.
- acolipa p 4-Amino-4-deoxy-L-arabinose modified core oligosaccharide lipid A [periplasm] + atp c ATP C10H12N5O13P3 [cytosol] + h2o c H2O H2O [cytosol] => pi c Phosphate [cytosol] + adp c ADP C10H12N5O10P2 [cytosol] + h c H+ [cytosol] + acolipa e 4-Amino-4-deoxy-L-arabinose modified core oligosaccharide lipid A [extracellular space]. atp c+h2o c+acolipa p→adp c+h c+pi c+acolipa e, no gene assigned.
- acolipa e 4-Amino-4-deoxy-L-arabinose modified core oligosaccharide lipid A [extracellular space] => acolipa_e_4-Amino-4-deoxy-L-arabinose modified core oligosaccharide lipid A_C181H314N3O103P4 [outside]. acolipa_e⇌, no gene assigned.
- LPS38 VL e Periplasmic lipopolysaccharide group O:38 with a very long O antigen polysaccharide [extracellular space] => LPS38_VL_e_Periplasmic lipopolysaccharide group O:38 with a very long O antigen polysaccharide_C3570H6392N202O2596P4 [outside]. LPS38 VL e⇌, no gene assigned.
- dmso e Dimethyl sulfoxide [extracellular space] => dmso_e_Dimethyl sulfoxide_C2H6OS [outside]. dmso_e⇌, no gene assigned.
- LPS55 ST p Periplasmic lipopolysaccharide group O:55 with a short O antigen polysaccharide [periplasm] => LPS55_ST_p_Periplasmic lipopolysaccharide group O:55 with a short O antigen polysaccharide_C310H542N12O186P4 [outside]. LPS55 ST p⇌, no gene assigned.
- LPS41 VL e Extracellular lipopolysaccharide group O:41 with very long O antigen [extracellular space] => LPS41_VL_e_Extracellular lipopolysaccharide group O:41 with very long O antigen_C2970H5292N202O1996P4 [outside]. LPS41 VL e⇌, no gene assigned.
- tungs p Tungstate [periplasm] + atp c ATP C10H12N5O13P3 [cytosol] + h2o c H2O H2O [cytosol] => pi c Phosphate [cytosol] + adp c ADP C10H12N5O10P2 [cytosol] + h c H+ [cytosol] + tungs c Tungstate [cytosol]. atp c+h2o c+tungs p→adp c+h c+pi c+tungs c (EC 3.6.3.55), no gene assigned.
- tartr L p L-tartrate [periplasm] <=> tartr L c L-tartrate [cytosol]. tartr L p⇌tartr L c, no gene assigned.
- 3ump e 3 UMP C9H11N2O9P [extracellular space] => 3ump_e_3 UMP C9H11N2O9P_C9H11N2O9P [outside]. 3ump_e⇌, no gene assigned.
- fe3 e Iron (Fe3+) [extracellular space] <=> fe3_e_Iron (Fe3+)_Fe [outside]. fe3_e⇌, no gene assigned.
- LPS2 VL e Periplasmic lipopolysaccharide group O:2 with a very long O antigen polysaccharide [extracellular space] => LPS2_VL_e_Periplasmic lipopolysaccharide group O:2 with a very long O antigen polysaccharide_C2570H4392N2O1796P4 [outside]. LPS2 VL e⇌, no gene assigned.
- gal p D-Galactose [periplasm] + atp c ATP C10H12N5O13P3 [cytosol] + h2o c H2O H2O [cytosol] => pi c Phosphate [cytosol] + adp c ADP C10H12N5O10P2 [cytosol] + h c H+ [cytosol] + gal c D-Galactose [cytosol]. atp c+h2o c+gal p→adp c+gal c+h c+pi c (EC 3.6.3.17), no gene assigned.
- LPS55 L p Periplasmic lipopolysaccharide group O:55 with a long O antigen polysaccharide [periplasm] => LPS55__L_p_Periplasmic lipopolysaccharide group O:55 with a long O antigen polysaccharide_C870H1542N52O546P4 [outside]. LPS55 L p⇌, no gene assigned.
- LPS45 VL e Periplasmic lipopolysaccharide group O:45 with a very long O antigen polysaccharide [extracellular space] => LPS45_VL_e_Periplasmic lipopolysaccharide group O:45 with a very long O antigen polysaccharide_C3970H6892N102O2996P4 [outside]. LPS45 VL e⇌, no gene assigned.
- so4 p Sulfate [periplasm] + atp c ATP C10H12N5O13P3 [cytosol] + h2o c H2O H2O [cytosol] => pi c Phosphate [cytosol] + adp c ADP C10H12N5O10P2 [cytosol] + h c H+ [cytosol] + so4 c Sulfate [cytosol]. atp c+h2o c+so4 p→adp c+h c+pi c+so4 c (EC 3.6.3.25), encoded by NP_216916 and NP_216915 and NP_216914 and NP_217348.
- LPS63 VL e Periplasmic lipopolysaccharide group O:63 with a very long O antigen polysaccharide [extracellular space] => LPS63_VL_e_Periplasmic lipopolysaccharide group O:63 with a very long O antigen polysaccharide_C3770H6692N302O2496P4 [outside]. LPS63 VL e⇌, no gene assigned.
- glyc3p e Glycerol 3-phosphate [extracellular space] => glyc3p_e_Glycerol 3-phosphate_C3H7O6P [outside]. glyc3p_e⇌, no gene assigned.
- LPS21 VL e Extracellular lipopolysaccharide group O:21 with a very long O antigen polysaccharide [extracellular space] => LPS21_VL_e_Extracellular lipopolysaccharide group O:21 with a very long O antigen polysaccharide_C3770H6692N302O2596P4 [outside]. LPS21 VL e⇌, no gene assigned.
- 12dgr140 p 1,2-Diacyl-sn-glycerol (ditetradecanoyl, n-C14:0) [periplasm] => 12dgr140 c 1,2-Diacyl-sn-glycerol (ditetradecanoyl, n-C14:0) [cytosol]. 12dgr140 p→12dgr140 c, no gene assigned.
- acald e Acetaldehyde [extracellular space] <=> acald c Acetaldehyde [cytosol]. acald e⇌acald c, no gene assigned.
- arbt e Arbutin C12H16O7 [extracellular space] => arbt_e_Arbutin C12H16O7_C12H16O7 [outside]. arbt_e⇌, no gene assigned.
- minohp e Myo-Inositol hexakisphosphate [extracellular space] => minohp p Myo-Inositol hexakisphosphate [periplasm]. minohp e→minohp p, no gene assigned.
- 12dgr180 p 1,2-Diacyl-sn-glycerol (dioctadecanoyl, n-C18:0) [periplasm] => 12dgr180 c 1,2-Diacyl-sn-glycerol (dioctadecanoyl, n-C18:0) [cytosol]. 12dgr180 p→12dgr180 c, no gene assigned.
- LPS52 VL e Extracellular lipopolysaccharide group O:52 with a very long O antigen polysaccharide [extracellular space] => LPS52_VL_e_Extracellular lipopolysaccharide group O:52 with a very long O antigen polysaccharide_C3470H6192N202O2496P4 [outside]. LPS52 VL e⇌, no gene assigned.
- LPS1 3 19 VL e Periplasmic lipopolysaccharide group O:1 3 19 with a very long O antigen polysaccharide [extracellular space] => LPS1_3_19_VL_e_Periplasmic lipopolysaccharide group O:1 3 19 with a very long O antigen polysaccharide_C1970H3392N2O1496P4 [outside]. LPS1 3 19 VL e⇌, no gene assigned.
- halipa e Hepta-acylated KDO(2)-lipid (A) [extracellular space] => halipa_e_Hepta-acylated KDO(2)-lipid (A)_C126H226N2O40P2 [outside]. halipa_e⇌, no gene assigned.
- LPS18 VL e Extracellular lipopolysaccharide group O:18 with a very long O antigen polysaccharide [extracellular space] => LPS18_VL_e_Extracellular lipopolysaccharide group O:18 with a very long O antigen polysaccharide_C2770H4992N102O2096P4 [outside]. LPS18 VL e⇌, no gene assigned.
- LPS6 14 L e Extracellular lipopolysaccharide group O:6 14 with a long O antigen polysaccharide [extracellular space] => LPS6_14__L_e_Extracellular lipopolysaccharide group O:6 14 with a long O antigen polysaccharide_C820H1467N27O596P4 [outside]. LPS6 14 L e⇌, no gene assigned.
- malthx p Maltohexaose [periplasm] + atp c ATP C10H12N5O13P3 [cytosol] + h2o c H2O H2O [cytosol] => pi c Phosphate [cytosol] + adp c ADP C10H12N5O10P2 [cytosol] + h c H+ [cytosol] + malthx c Maltohexaose [cytosol]. atp c+h2o c+malthx p→adp c+h c+malthx c+pi c, no gene assigned.
- ppa e Propionate (n-C3:0) [extracellular space] => ppa_e_Propionate (n-C3:0)_C3H5O2 [outside]. ppa_e⇌, no gene assigned.
- glyc2p e Glycerol 2-phosphate [extracellular space] => glyc2p_e_Glycerol 2-phosphate_C3H7O6P [outside]. glyc2p_e⇌, no gene assigned.
- cys D p D-Cysteine [periplasm] + atp c ATP C10H12N5O13P3 [cytosol] + h2o c H2O H2O [cytosol] => pi c Phosphate [cytosol] + adp c ADP C10H12N5O10P2 [cytosol] + h c H+ [cytosol] + cys D c D-Cysteine [cytosol]. atp c+h2o c+cys D p→adp c+cys D c+h c+pi c, no gene assigned.
- LPS4 L e Periplasmic lipopolysaccharide group O:XX with a long O antigen polysaccharide [extracellular space] => LPS4__L_e_Periplasmic lipopolysaccharide group O:XX with a long O antigen polysaccharide_C770H1317N2O521P4 [outside]. LPS4 L e⇌, no gene assigned.
- kokdolipidA e KO-KDO-LIPID A [extracellular space] => kokdolipidA_e_KO-KDO-LIPID A_C110H196N2O40P2 [outside]. kokdolipidA_e⇌, no gene assigned.
- LPS9 46 27 VL p Periplasmic lipopolysaccharide group O:9 46 27 with a very long O antigen polysaccharide [periplasm] => LPS9_46_27_VL_p_Periplasmic lipopolysaccharide group O:9 46 27 with a very long O antigen polysaccharide_C2570H4392N2O1796P4 [outside]. LPS9 46 27 VL p⇌, no gene assigned.
- LPS2 L e Extracellular lipopolysaccharide group O:2 with a long O antigen polysaccharide [extracellular space] => LPS2__L_e_Extracellular lipopolysaccharide group O:2 with a long O antigen polysaccharide_C770H1317N2O521P4 [outside]. LPS2 L e⇌, no gene assigned.
- 3mbal c 3 methylbutanal [cytosol] <=> 3mbal e 3 methylbutanal [extracellular space]. 3mbal c⇌3mbal e, no gene assigned.
- 3mbal e 3 methylbutanal [extracellular space] => 3mbal_e_3 methylbutanal_C5H10O [outside]. 3mbal_e⇌, no gene assigned.
- LPS67 e Lipopolysaccharide O:67: Lipid A - [galactose-(beta1->3)-galactofuranose-(alpha1->3)] 20 [extracellular space] => LPS67_e_Lipopolysaccharide O:67: Lipid A - [galactose-(beta1->3)-galactofuranose-(alpha1->3)] 20 _C296H523N2O201P4 [outside]. LPS67_e⇌, no gene assigned.
- udcpo4min p Undecaprenyl diphosphate galactose-rhamnose-mannose min [periplasm] => udcpo4min e Undecaprenyl diphosphate galactose-rhamnose-mannose min [extracellular space]. udcpo4min p→udcpo4min e, no gene assigned.
- udcpo4min e Undecaprenyl diphosphate galactose-rhamnose-mannose min [extracellular space] => udcpo4min_e_Undecaprenyl diphosphate galactose-rhamnose-mannose min_C73H122O21P2 [outside]. udcpo4min_e⇌, no gene assigned.
- pg161 c Phosphatidylglycerol (dihexadec-9-enoyl, n-C16:1) [cytosol] + atp c ATP C10H12N5O13P3 [cytosol] + h2o c H2O H2O [cytosol] => pi c Phosphate [cytosol] + adp c ADP C10H12N5O10P2 [cytosol] + pg161 p Phosphatidylglycerol (dihexadec-9-enoyl, n-C16:1) [periplasm] + h c H+ [cytosol]. atp c+h2o c+pg161 c→adp c+h c+pi c+pg161 p, encoded by NP_215789.
- LPS4 ST e Extracellular lipopolysaccharide group O:XX with a short O antigen polysaccharide [extracellular space] => LPS4_ST_e_Extracellular lipopolysaccharide group O:XX with a short O antigen polysaccharide_C290H497N2O181P4 [outside]. LPS4 ST e⇌, no gene assigned.
- sucr e Sucrose C12H22O11 [extracellular space] => sucr_e_Sucrose C12H22O11_C12H22O11 [outside]. sucr_e⇌, no gene assigned.
- LPS2 ST e Periplasmic lipopolysaccharide group O:2 with a short O antigen polysaccharide [extracellular space] => LPS2_ST_e_Periplasmic lipopolysaccharide group O:2 with a short O antigen polysaccharide_C290H497N2O181P4 [outside]. LPS2 ST e⇌, no gene assigned.
- 2pg e D-Glycerate 2-phosphate [extracellular space] => 2pg_e_D-Glycerate 2-phosphate_C3H4O7P [outside]. 2pg_e⇌, no gene assigned.
- LPS55 VL p Periplasmic lipopolysaccharide group O:55 with a very long O antigen polysaccharide [periplasm] => LPS55_VL_p_Periplasmic lipopolysaccharide group O:55 with a very long O antigen polysaccharide_C2970H5292N202O1896P4 [outside]. LPS55 VL p⇌, no gene assigned.
- h2o e H2O H2O [extracellular space] <=> h2o c H2O H2O [cytosol]. h2o e⇌h2o c, no gene assigned.
- raffin e Raffinose C18H32O16 [extracellular space] => raffin_e_Raffinose C18H32O16_C18H32O16 [outside]. raffin_e⇌, no gene assigned.
- n2o e Nitrous oxide [extracellular space] => n2o_e_Nitrous oxide_N2O [outside]. n2o_e⇌, no gene assigned.
- zn2 e Zinc [extracellular space] + atp c ATP C10H12N5O13P3 [cytosol] + h2o c H2O H2O [cytosol] => pi c Phosphate [cytosol] + adp c ADP C10H12N5O10P2 [cytosol] + h c H+ [cytosol] + zn2 c Zinc [cytosol]. atp c+h2o c+zn2 e→adp c+h c+pi c+zn2 c (EC 3.6.3.5), no gene assigned.
- zn2 c Zinc [cytosol] + atp c ATP C10H12N5O13P3 [cytosol] + h2o c H2O H2O [cytosol] => pi c Phosphate [cytosol] + adp c ADP C10H12N5O10P2 [cytosol] + h c H+ [cytosol] + zn2 p Zinc [periplasm]. atp c+h2o c+zn2 c→adp c+h c+pi c+zn2 p (EC 3.6.3.5), encoded by NP_217787 or NP_215484 or NP_214617 or NP_214606.
- atp c ATP C10H12N5O13P3 [cytosol] + h2o c H2O H2O [cytosol] + hg2 c Mercury charged 2 Hg [cytosol] => pi c Phosphate [cytosol] + adp c ADP C10H12N5O10P2 [cytosol] + h c H+ [cytosol] + hg2 p Mercury charged 2 Hg [periplasm]. atp c+h2o c+hg2 c→adp c+h c+pi c+hg2 p, encoded by NP_217787 or NP_215484 or NP_214617 or NP_214606.
- bzal c Benzaldehyde [cytosol] <=> bzal e Benzaldehyde [extracellular space]. bzal c⇌bzal e, no gene assigned.
- cpgn p Coprogen [periplasm] + atp c ATP C10H12N5O13P3 [cytosol] + h2o c H2O H2O [cytosol] => pi c Phosphate [cytosol] + adp c ADP C10H12N5O10P2 [cytosol] + h c H+ [cytosol] + cpgn c Coprogen [cytosol]. atp c+h2o c+cpgn p→adp c+cpgn c+h c+pi c, no gene assigned.
- 6apa e 6 Aminopenicillanic acid C8H12N2O3S [extracellular space] => 6apa_e_6 Aminopenicillanic acid C8H12N2O3S_C8H12N2O3S [outside]. 6apa_e⇌, no gene assigned.
- pa120 c 1,2-didodecanoyl-sn-glycerol 3-phosphate [cytosol] + atp c ATP C10H12N5O13P3 [cytosol] + h2o c H2O H2O [cytosol] => pi c Phosphate [cytosol] + adp c ADP C10H12N5O10P2 [cytosol] + h c H+ [cytosol] + pa120 p 1,2-didodecanoyl-sn-glycerol 3-phosphate [periplasm]. atp c+h2o c+pa120 c→adp c+h c+pi c+pa120 p, encoded by NP_215789.
- hxa e Hexanoate (n-C6:0) [extracellular space] => hxa_e_Hexanoate (n-C6:0)_C6H11O2 [outside]. hxa_e⇌, no gene assigned.
- feoxam e Generic ferrioxamine-Fe-III [extracellular space] => feoxam_e_Generic ferrioxamine-Fe-III_C25H46FeN6O8 [outside]. feoxam_e⇌, no gene assigned.
- feoxam p Generic ferrioxamine-Fe-III [periplasm] + atp c ATP C10H12N5O13P3 [cytosol] + h2o c H2O H2O [cytosol] => pi c Phosphate [cytosol] + adp c ADP C10H12N5O10P2 [cytosol] + h c H+ [cytosol] + feoxam c Generic ferrioxamine-Fe-III [cytosol]. atp c+h2o c+feoxam p→adp c+feoxam c+h c+pi c, no gene assigned.
- 4hba c 4-Hydroxy-benzyl alcohol [cytosol] => 4hba_c_4-Hydroxy-benzyl alcohol_C7H8O2 [outside]. 4hba_c⇌, no gene assigned.
- feroxB p Ferrioxamine-B [periplasm] <=> feroxB c Ferrioxamine-B [cytosol]. feroxB p⇌feroxB c, no gene assigned.
- aso3 c Arsenite [cytosol] + atp c ATP C10H12N5O13P3 [cytosol] + h2o c H2O H2O [cytosol] => pi c Phosphate [cytosol] + adp c ADP C10H12N5O10P2 [cytosol] + h c H+ [cytosol] + aso3 p Arsenite [periplasm]. aso3 c+atp c+h2o c→adp c+h c+pi c+aso3 p (EC 3.6.3.16), encoded by NP_218095 or NP_217200.
- LPS43 VL e Periplasmic lipopolysaccharide group O:43 with a very long O antigen polysaccharide [extracellular space] => LPS43_VL_e_Periplasmic lipopolysaccharide group O:43 with a very long O antigen polysaccharide_C3570H6392N202O2496P4 [outside]. LPS43 VL e⇌, no gene assigned.
- LPS9 46 VL e Lipopolysaccharide O:9 46: Lipid A - [Undecaprenyl-diphosphate-galactose-(alpha 1->3)-rhamnose-(alpha 1->4)-mannose-(alpha1->3)-tyvelose] 100 [extracellular space] => LPS9_46_VL_e_Lipopolysaccharide O:9 46: Lipid A - [Undecaprenyl-diphosphate-galactose-(alpha 1->3)-rhamnose-(alpha 1->4)-mannose-(alpha1->3)-tyvelose] 100_C2570H4392N2O1796P4 [outside]. LPS9 46 VL e⇌, no gene assigned.
- cu c Cu+ [cytosol] + atp c ATP C10H12N5O13P3 [cytosol] + h2o c H2O H2O [cytosol] => pi c Phosphate [cytosol] + adp c ADP C10H12N5O10P2 [cytosol] + h c H+ [cytosol] + cu p Cu+ [periplasm]. atp c+cu c+h2o c→adp c+h c+pi c+cu p (EC 3.6.3.54), encoded by NP_214617 or NP_214606.
- chitob e Chitobiose C16H28N2O11 [extracellular space] => chitob p Chitobiose C16H28N2O11 [periplasm]. chitob e→chitob p, no gene assigned.
- acgal1p e N-Acetyl-D-galactosamine 1-phosphate [extracellular space] => acgal1p_e_N-Acetyl-D-galactosamine 1-phosphate_C8H14NO9P [outside]. acgal1p_e⇌, no gene assigned.
- LPS16 ST e Extracellular lipopolysaccharide group O:16 with a short O antigen polysaccharide [extracellular space] => LPS16_ST_e_Extracellular lipopolysaccharide group O:16 with a short O antigen polysaccharide_C340H597N12O211P4 [outside]. LPS16 ST e⇌, no gene assigned.
- pg141 c Phosphatidylglycerol (ditetradec-7-enoyl, n-C14:1) [cytosol] + atp c ATP C10H12N5O13P3 [cytosol] + h2o c H2O H2O [cytosol] => pi c Phosphate [cytosol] + adp c ADP C10H12N5O10P2 [cytosol] + h c H+ [cytosol] + pg141 p Phosphatidylglycerol (ditetradec-7-enoyl, n-C14:1) [periplasm]. atp c+h2o c+pg141 c→adp c+h c+pi c+pg141 p, encoded by NP_215789.
- nmn e NMN C11H14N2O8P [extracellular space] => nmn_e_NMN C11H14N2O8P_C11H14N2O8P [outside]. nmn_e⇌, no gene assigned.
- nmn p NMN C11H14N2O8P [periplasm] + h2o c H2O H2O [cytosol] => ncam c Nicotinamide [cytosol] + r5p c Alpha-D-Ribose 5-phosphate [cytosol] + h c H+ [cytosol]. h2o c+nmn p→h c+ncam c+r5p c (EC 3.2.2.14), no gene assigned.
- LPS8 VL e Periplasmic lipopolysaccharide group O:8 with a very long O antigen polysaccharide [extracellular space] => LPS8_VL_e_Periplasmic lipopolysaccharide group O:8 with a very long O antigen polysaccharide_C3370H5892N2O2396P4 [outside]. LPS8 VL e⇌, no gene assigned.
- gal1p e Alpha-D-Galactose 1-phosphate [extracellular space] => gal1p_e_Alpha-D-Galactose 1-phosphate_C6H11O9P [outside]. gal1p_e⇌, no gene assigned.
- pgp160 c Phosphatidylglycerophosphate (dihexadecanoyl, n-C16:0) [cytosol] + atp c ATP C10H12N5O13P3 [cytosol] + h2o c H2O H2O [cytosol] => pi c Phosphate [cytosol] + adp c ADP C10H12N5O10P2 [cytosol] + h c H+ [cytosol] + pgp160 p Phosphatidylglycerophosphate (dihexadecanoyl, n-C16:0) [periplasm]. atp c+h2o c+pgp160 c→adp c+h c+pi c+pgp160 p, encoded by NP_215789.
- hdca e Hexadecanoate (n-C16:0) [extracellular space] => hdca_e_Hexadecanoate (n-C16:0)_C16H31O2 [outside]. hdca_e⇌, no gene assigned. Closed in the default model.
- pgp180 c Phosphatidylglycerophosphate (dioctadecanoyl, n-C18:0) [cytosol] + atp c ATP C10H12N5O13P3 [cytosol] + h2o c H2O H2O [cytosol] => pi c Phosphate [cytosol] + adp c ADP C10H12N5O10P2 [cytosol] + h c H+ [cytosol] + pgp180 p Phosphatidylglycerophosphate (dioctadecanoyl, n-C18:0) [periplasm]. atp c+h2o c+pgp180 c→adp c+h c+pi c+pgp180 p, encoded by NP_215789.
- LPS65 VL e Periplasmic lipopolysaccharide group O:65 with a very long O antigen polysaccharide [extracellular space] => LPS65_VL_e_Periplasmic lipopolysaccharide group O:65 with a very long O antigen polysaccharide_C2970H5292N202O2096P4 [outside]. LPS65 VL e⇌, no gene assigned.
- 12dgr120 p 1,2-Diacyl-sn-glycerol (didodecanoyl, n-C12:0) [periplasm] => 12dgr120 c 1,2-Diacyl-sn-glycerol (didodecanoyl, n-C12:0) [cytosol]. 12dgr120 p→12dgr120 c, no gene assigned.
- h2o2_e_Hydrogen peroxide_H2O2 [outside] => h2o2 e Hydrogen peroxide [extracellular space]. h2o2_e⇌, no gene assigned.
- LPS53 L e Extracellular lipopolysaccharide group O:53 with a very long O antigen polysaccharide [extracellular space] => LPS53__L_e_Extracellular lipopolysaccharide group O:53 with a very long O antigen polysaccharide_C870H1542N52O571P4 [outside]. LPS53 L e⇌, no gene assigned.
- enlipa p Phosphoethanolamine KDO(2)-lipid (A) [periplasm] + atp c ATP C10H12N5O13P3 [cytosol] + h2o c H2O H2O [cytosol] => pi c Phosphate [cytosol] + adp c ADP C10H12N5O10P2 [cytosol] + h c H+ [cytosol] + enlipa e Phosphoethanolamine KDO(2)-lipid (A) [extracellular space]. atp c+h2o c+enlipa p→adp c+h c+pi c+enlipa e, no gene assigned.
- enlipa e Phosphoethanolamine KDO(2)-lipid (A) [extracellular space] => enlipa_e_Phosphoethanolamine KDO(2)-lipid (A)_C112H202N3O42P3 [outside]. enlipa_e⇌, no gene assigned.
- all D p D-Allose [periplasm] + atp c ATP C10H12N5O13P3 [cytosol] + h2o c H2O H2O [cytosol] => pi c Phosphate [cytosol] + adp c ADP C10H12N5O10P2 [cytosol] + h c H+ [cytosol] + all D c D-Allose [cytosol]. atp c+h2o c+all D p→adp c+all D c+h c+pi c, no gene assigned.
- actn R e R Acetoin C4H8O2 [extracellular space] <=> actn R c R Acetoin C4H8O2 [cytosol]. actn R e⇌actn R c, no gene assigned.
- LPS30 L e Extracellular lipopolysaccharide group O:30 with a long O antigen polysaccharide [extracellular space] => LPS30__L_e_Extracellular lipopolysaccharide group O:30 with a long O antigen polysaccharide_C870H1542N52O546P4 [outside]. LPS30 L e⇌, no gene assigned.
- LPS48 ST e Periplasmic lipopolysaccharide group O:48 with a short O antigen polysaccharide [extracellular space] => LPS48_ST_e_Periplasmic lipopolysaccharide group O:48 with a short O antigen polysaccharide_C315H537N22O181P4 [outside]. LPS48 ST e⇌, no gene assigned.
- 76 ps160 c Phosphatidylserine (dihexadecanoyl, n-C16:0) [cytosol] + 3 ps181 c Phosphatidylserine (dioctadec-11-enoyl, n-C18:1) [cytosol] + 4 ps161 c Phosphatidylserine (dihexadec-9-enoyl, n-C16:1) [cytosol] + 14 ps140 c Phosphatidylserine (ditetradecanoyl, n-C14:0) [cytosol] + 2 ps180 c Phosphatidylserine (dioctadecanoyl, n-C18:0) [cytosol] <=> 2 ps2_ST_p_Membrane phosphatidylserine mixture [periplasm]. 14.0ps140 c+76.0ps160 c+4.0ps161 c+2.0ps180 c+3.0ps181 c⇌2.0ps2 ST p, no gene assigned.
- atp c ATP C10H12N5O13P3 [cytosol] + h2o c H2O H2O [cytosol] + pa180 c 1,2-dioctadecanoyl-sn-glycerol 3-phosphate [cytosol] => pi c Phosphate [cytosol] + adp c ADP C10H12N5O10P2 [cytosol] + h c H+ [cytosol] + pa180 p 1,2-dioctadecanoyl-sn-glycerol 3-phosphate [periplasm]. atp c+h2o c+pa180 c→adp c+h c+pi c+pa180 p, encoded by NP_215789.
- met L e L-Methionine [extracellular space] + atp c ATP C10H12N5O13P3 [cytosol] + h2o c H2O H2O [cytosol] => pi c Phosphate [cytosol] + adp c ADP C10H12N5O10P2 [cytosol] + h c H+ [cytosol] + met L c L-Methionine [cytosol]. atp c+h2o c+met L e→adp c+h c+met L c+pi c, no gene assigned.
- chol p Choline C5H14NO [periplasm] + atp c ATP C10H12N5O13P3 [cytosol] + h2o c H2O H2O [cytosol] => pi c Phosphate [cytosol] + adp c ADP C10H12N5O10P2 [cytosol] + h c H+ [cytosol] + chol c Choline C5H14NO [cytosol]. atp c+h2o c+chol p→adp c+chol c+h c+pi c, no gene assigned.
- atp c ATP C10H12N5O13P3 [cytosol] + h2o c H2O H2O [cytosol] + thm e Thiamin [extracellular space] => pi c Phosphate [cytosol] + adp c ADP C10H12N5O10P2 [cytosol] + h c H+ [cytosol] + thm c Thiamin [cytosol]. atp c+h2o c+thm e→adp c+h c+pi c+thm c, no gene assigned.
- LPS53 ST e Extracellular lipopolysaccharide group O:53 with a long O antigen polysaccharide [extracellular space] => LPS53_ST_e_Extracellular lipopolysaccharide group O:53 with a long O antigen polysaccharide_C310H542N12O191P4 [outside]. LPS53 ST e⇌, no gene assigned.
- LPS42 ST e Periplasmic lipopolysaccharide group O:42 with a short O antigen polysaccharide [extracellular space] => LPS42_ST_e_Periplasmic lipopolysaccharide group O:42 with a short O antigen polysaccharide_C340H597N12O211P4 [outside]. LPS42 ST e⇌, no gene assigned.
- LPS52 ST e Periplasmic lipopolysaccharide group O:52 with a short O antigen polysaccharide [extracellular space] => LPS52_ST_e_Periplasmic lipopolysaccharide group O:52 with a short O antigen polysaccharide_C335H587N12O216P4 [outside]. LPS52 ST e⇌, no gene assigned.
- LPS45 ST e Periplasmic lipopolysaccharide group O:45 with a short O antigen polysaccharide [extracellular space] => LPS45_ST_e_Periplasmic lipopolysaccharide group O:45 with a short O antigen polysaccharide_C360H622N7O241P4 [outside]. LPS45 ST e⇌, no gene assigned.
- LPS41 ST e Periplasmic lipopolysaccharide group O:41 with a long O antigen polysaccharide [extracellular space] => LPS41_ST_e_Periplasmic lipopolysaccharide group O:41 with a long O antigen polysaccharide_C310H542N12O191P4 [outside]. LPS41 ST e⇌, no gene assigned.
- LPS44 ST e Extracellular lipopolysaccharide group O:44 with a short O antigen polysaccharide [extracellular space] => LPS44_ST_e_Extracellular lipopolysaccharide group O:44 with a short O antigen polysaccharide_C330H577N12O231P4 [outside]. LPS44 ST e⇌, no gene assigned.
- 12dgr161 p 1,2-Diacyl-sn-glycerol (dihexadec-9-enoyl, n-C16:1) [periplasm] => 12dgr161 c 1,2-Diacyl-sn-glycerol (dihexadec-9-enoyl, n-C16:1) [cytosol]. 12dgr161 p→12dgr161 c, no gene assigned.
- LPS9 46 ST e Lipopolysaccharide O:9 46: Lipid A - [Undecaprenyl-diphosphate-galactose-(alpha 1->3)-rhamnose-(alpha 1->4)-mannose-(alpha1->3)-tyvelose] 15 [extracellular space] => LPS9_46_ST_e_Lipopolysaccharide O:9 46: Lipid A - [Undecaprenyl-diphosphate-galactose-(alpha 1->3)-rhamnose-(alpha 1->4)-mannose-(alpha1->3)-tyvelose] 15_C290H497N2O181P4 [outside]. LPS9 46 ST e⇌, no gene assigned.
- 12dgr141 p 1,2-Diacyl-sn-glycerol (ditetradec-7-enoyl, n-C14:1) [periplasm] => 12dgr141 c 1,2-Diacyl-sn-glycerol (ditetradec-7-enoyl, n-C14:1) [cytosol]. 12dgr141 p→12dgr141 c, no gene assigned.
- LPS9 46 L e Lipopolysaccharide O:9 46: Lipid A - [Undecaprenyl-diphosphate-galactose-(alpha 1->3)-rhamnose-(alpha 1->4)-mannose-(alpha1->3)-tyvelose] 25 [extracellular space] => LPS9_46__L_e_Lipopolysaccharide O:9 46: Lipid A - [Undecaprenyl-diphosphate-galactose-(alpha 1->3)-rhamnose-(alpha 1->4)-mannose-(alpha1->3)-tyvelose] 25_C770H1317N2O521P4 [outside]. LPS9 46 L e⇌, no gene assigned.
- LPS59 ST e Periplasmic lipopolysaccharide group O:59 with a short O antigen polysaccharide [extracellular space] => LPS59_ST_e_Periplasmic lipopolysaccharide group O:59 with a short O antigen polysaccharide_C310H542N12O191P4 [outside]. LPS59 ST e⇌, no gene assigned.
- LPS58 ST e Extracellular lipopolysaccharide group O:58 with a short O antigen polysaccharide [extracellular space] => LPS58_ST_e_Extracellular lipopolysaccharide group O:58 with a short O antigen polysaccharide_C330H572N22O186P4 [outside]. LPS58 ST e⇌, no gene assigned.
- ump e UMP C9H11N2O9P [extracellular space] => ump_e_UMP C9H11N2O9P_C9H11N2O9P [outside]. ump_e⇌, no gene assigned.
- LPS47 L e Periplasmic lipopolysaccharide group O:47 with a long O antigen polysaccharide [extracellular space] => LPS47__L_e_Periplasmic lipopolysaccharide group O:47 with a long O antigen polysaccharide_C845H1592N77O521P4 [outside]. LPS47 L e⇌, no gene assigned.
- LPS48 L e Periplasmic lipopolysaccharide group O:48 with a long O antigen polysaccharide [extracellular space] => LPS48__L_e_Periplasmic lipopolysaccharide group O:48 with a long O antigen polysaccharide_C895H1517N102O521P4 [outside]. LPS48 L e⇌, no gene assigned.
- isetac p Isethionic acid [periplasm] + atp c ATP C10H12N5O13P3 [cytosol] + h2o c H2O H2O [cytosol] => pi c Phosphate [cytosol] + adp c ADP C10H12N5O10P2 [cytosol] + h c H+ [cytosol] + isetac c Isethionic acid [cytosol]. atp c+h2o c+isetac p→adp c+h c+isetac c+pi c, no gene assigned.
- pheme p Protoheme C34H30FeN4O4 [periplasm] => pheme e Protoheme C34H30FeN4O4 [extracellular space]. pheme p→pheme e, no gene assigned.
- pheme e Protoheme C34H30FeN4O4 [extracellular space] => pheme_e_Protoheme C34H30FeN4O4_C34H30FeN4O4 [outside]. pheme_e⇌, no gene assigned.
- quin p Quinate [periplasm] <=> quin c Quinate [cytosol]. quin p⇌quin c, no gene assigned.
- LPS58 L e Periplasmic lipopolysaccharide group O:58 with a long O antigen polysaccharide [extracellular space] => LPS58__L_e_Periplasmic lipopolysaccharide group O:58 with a long O antigen polysaccharide_C970H1692N102O546P4 [outside]. LPS58 L e⇌, no gene assigned.
- LPS18 L e Extracellular lipopolysaccharide group O:18 with a long O antigen polysaccharide [extracellular space] => LPS18__L_e_Extracellular lipopolysaccharide group O:18 with a long O antigen polysaccharide_C820H1467N27O596P4 [outside]. LPS18 L e⇌, no gene assigned.
- fe2 e Fe2+ mitochondria [extracellular space] <=> fe2_e_Fe2+ mitochondria_Fe [outside]. fe2_e⇌, no gene assigned.
- LPS63 ST e Extracellular lipopolysaccharide group O:63 with a short O antigen polysaccharide [extracellular space] => LPS63_ST_e_Extracellular lipopolysaccharide group O:63 with a short O antigen polysaccharide_C350H612N17O216P4 [outside]. LPS63 ST e⇌, no gene assigned.
- LPS44 L e Periplasmic lipopolysaccharide group O:44 with a long O antigen polysaccharide [extracellular space] => LPS44__L_e_Periplasmic lipopolysaccharide group O:44 with a long O antigen polysaccharide_C970H1717N52O771P4 [outside]. LPS44 L e⇌, no gene assigned.
- LPS30 ST e Extracellular lipopolysaccharide group O:30 with a short O antigen polysaccharide [extracellular space] => LPS30_ST_e_Extracellular lipopolysaccharide group O:30 with a short O antigen polysaccharide_C310H542N12O186P4 [outside]. LPS30 ST e⇌, no gene assigned.
- LPS42 L e Extracellular lipopolysaccharide group O:42 with a long O antigen polysaccharide [extracellular space] => LPS42__L_e_Extracellular lipopolysaccharide group O:42 with a long O antigen polysaccharide_C1020H1817N52O671P4 [outside]. LPS42 L e⇌, no gene assigned.
- LPS52 L e Periplasmic lipopolysaccharide group O:52 with a long O antigen polysaccharide [extracellular space] => LPS52__L_e_Periplasmic lipopolysaccharide group O:52 with a long O antigen polysaccharide_C995H1767N52O696P4 [outside]. LPS52 L e⇌, no gene assigned.
- h2o e H2O H2O [extracellular space] <=> h2o_e_H2O H2O_H2O [outside]. h2o_e⇌, no gene assigned.
- LPS3 10 ST e Periplasmic lipopolysaccharide group O:3 10 with a short O antigen polysaccharide [extracellular space] => LPS3_10_ST_e_Periplasmic lipopolysaccharide group O:3 10 with a short O antigen polysaccharide_C270H457N2O171P4 [outside]. LPS3 10 ST e⇌, no gene assigned.
- fe3hox p Fe(III)hydroxamate [periplasm] + atp c ATP C10H12N5O13P3 [cytosol] + h2o c H2O H2O [cytosol] => pi c Phosphate [cytosol] + adp c ADP C10H12N5O10P2 [cytosol] + h c H+ [cytosol] + fe3hox c Fe(III)hydroxamate [cytosol]. atp c+h2o c+fe3hox p→adp c+fe3hox c+h c+pi c, no gene assigned.
- salcn e Salicin C13H18O7 [extracellular space] => salcn_e_Salicin C13H18O7_C13H18O7 [outside]. salcn_e⇌, no gene assigned.
- thym e Thymine C5H6N2O2 [extracellular space] => thym_e_Thymine C5H6N2O2_C5H6N2O2 [outside]. thym_e⇌, no gene assigned.
- tsul p Thiosulfate [periplasm] + atp c ATP C10H12N5O13P3 [cytosol] + h2o c H2O H2O [cytosol] => pi c Phosphate [cytosol] + adp c ADP C10H12N5O10P2 [cytosol] + h c H+ [cytosol] + tsul c Thiosulfate [cytosol]. atp c+h2o c+tsul p→adp c+h c+pi c+tsul c (EC 3.6.3.25), encoded by NP_216916 and NP_216915 and NP_216914 and NP_217348.
- LPS1 3 19 L e Extracellular lipopolysaccharide group O:1 3 19 with a long O antigen polysaccharide [extracellular space] => LPS1_3_19__L_e_Extracellular lipopolysaccharide group O:1 3 19 with a long O antigen polysaccharide_C620H1067N2O446P4 [outside]. LPS1 3 19 L e⇌, no gene assigned.
- LPS6 14 VL e Periplasmic lipopolysaccharide group O:6 14 with a very long O antigen polysaccharide [extracellular space] => LPS6_14_VL_e_Periplasmic lipopolysaccharide group O:6 14 with a very long O antigen polysaccharide_C2770H4992N102O2096P4 [outside]. LPS6 14 VL e⇌, no gene assigned.
- r5p e Alpha-D-Ribose 5-phosphate [extracellular space] => r5p_e_Alpha-D-Ribose 5-phosphate_C5H9O8P [outside]. r5p_e⇌, no gene assigned.
- pa140 c 1,2-ditetradecanoyl-sn-glycerol 3-phosphate [cytosol] + atp c ATP C10H12N5O13P3 [cytosol] + h2o c H2O H2O [cytosol] => pi c Phosphate [cytosol] + adp c ADP C10H12N5O10P2 [cytosol] + h c H+ [cytosol] + pa140 p 1,2-ditetradecanoyl-sn-glycerol 3-phosphate [periplasm]. atp c+h2o c+pa140 c→adp c+h c+pi c+pa140 p, encoded by NP_215789.
- LPS66 L e Periplasmic lipopolysaccharide group O:66 with a long O antigen polysaccharide [extracellular space] => LPS66__L_e_Periplasmic lipopolysaccharide group O:66 with a long O antigen polysaccharide_C1020H1817N52O721P4 [outside]. LPS66 L e⇌, no gene assigned.
- eca4colipa p (enterobacterial common antigen)x4 core oligosaccharide lipid A [periplasm] => eca4colipa e (enterobacterial common antigen)x4 core oligosaccharide lipid A [extracellular space]. eca4colipa p→eca4colipa e, no gene assigned.
- eca4colipa e (enterobacterial common antigen)x4 core oligosaccharide lipid A [extracellular space] => eca4colipa_e_(enterobacterial common antigen)x4 core oligosaccharide lipid A_C272H447N14O160P4 [outside]. eca4colipa_e⇌, no gene assigned.
- fe3dhbzs3 p 2-3-dihydroxybenzoylserine trimer-Fe-III [periplasm] + atp c ATP C10H12N5O13P3 [cytosol] + h2o c H2O H2O [cytosol] => pi c Phosphate [cytosol] + adp c ADP C10H12N5O10P2 [cytosol] + h c H+ [cytosol] + fe3dhbzs3 c 2-3-dihydroxybenzoylserine trimer-Fe-III [cytosol]. atp c+h2o c+fe3dhbzs3 p→adp c+h c+pi c+fe3dhbzs3 c, no gene assigned.
- feenter p Fe-enterobactin [periplasm] + atp c ATP C10H12N5O13P3 [cytosol] + h2o c H2O H2O [cytosol] => feenter c Fe-enterobactin [cytosol] + pi c Phosphate [cytosol] + adp c ADP C10H12N5O10P2 [cytosol] + h c H+ [cytosol]. atp c+h2o c+feenter p→adp c+feenter c+h c+pi c (EC 3.6.3.34), no gene assigned.
- 3ntym e 3 Nitrotyramine C8H15N2 [extracellular space] => 3ntym_e_3 Nitrotyramine C8H15N2_C8H15N2 [outside]. 3ntym_e⇌, no gene assigned.
- thr L p L-Threonine [periplasm] + atp c ATP C10H12N5O13P3 [cytosol] + h2o c H2O H2O [cytosol] => pi c Phosphate [cytosol] + adp c ADP C10H12N5O10P2 [cytosol] + thr L c L-Threonine [cytosol] + h c H+ [cytosol]. atp c+h2o c+thr L p→adp c+h c+pi c+thr L c, no gene assigned.
- LPS18 ST e Periplasmic lipopolysaccharide group O:18 with a short O antigen polysaccharide [extracellular space] => LPS18_ST_e_Periplasmic lipopolysaccharide group O:18 with a short O antigen polysaccharide_C300H527N7O196P4 [outside]. LPS18 ST e⇌, no gene assigned.
- fe3dhbzs p Ferric 2,3-dihydroxybenzoylserine [periplasm] + atp c ATP C10H12N5O13P3 [cytosol] + h2o c H2O H2O [cytosol] => pi c Phosphate [cytosol] + adp c ADP C10H12N5O10P2 [cytosol] + h c H+ [cytosol] + fe3dhbzs c Ferric 2,3-dihydroxybenzoylserine [cytosol]. atp c+h2o c+fe3dhbzs p→adp c+fe3dhbzs c+h c+pi c, no gene assigned.
- pe180 c Phosphatidylethanolamine (dioctadecanoyl, n-C18:0) [cytosol] + atp c ATP C10H12N5O13P3 [cytosol] + h2o c H2O H2O [cytosol] => pi c Phosphate [cytosol] + adp c ADP C10H12N5O10P2 [cytosol] + pe180 p Phosphatidylethanolamine (dioctadecanoyl, n-C18:0) [periplasm] + h c H+ [cytosol]. atp c+h2o c+pe180 c→adp c+h c+pi c+pe180 p, encoded by NP_215789.
- nac p Nicotinate [periplasm] => nac c Nicotinate [cytosol]. nac p→nac c, no gene assigned.
- pe181 c Phosphatidylethanolamine (dioctadec-11-enoyl, n-C18:1) [cytosol] + atp c ATP C10H12N5O13P3 [cytosol] + h2o c H2O H2O [cytosol] => pi c Phosphate [cytosol] + adp c ADP C10H12N5O10P2 [cytosol] + h c H+ [cytosol] + pe181 p Phosphatidylethanolamine (dioctadec-11-enoyl, n-C18:1) [periplasm]. atp c+h2o c+pe181 c→adp c+h c+pi c+pe181 p, encoded by NP_215789.

Subsystem: Transport